2-Oxocarboxylic acid metabolism - Micrococcus luteus
KEGG pathway mlu01210
Organism: Micrococcus luteus (Prokaryotes > Bacteria > Actinomycetota > Micrococcus)
Genes are placed on KEGG's reference pathway by orthology. The organism may not use every step.
Class: Pathway map

2-Oxocarboxylic acids, also called 2-oxo acids and alpha-keto acids, are the most elementary set of metabolites that includes pyruvate (2-oxopropanoate), 2-oxobutanoate, oxaloacetate (2-oxosuccinate) and 2-oxoglutarate. This diagram illustrates the architecture of chain extension and modification reaction modules for 2-oxocarboxylic acids. The chain extension module RM001 is a tricarboxylic pathway where acetyl-CoA derived carbon is used to extend the chain length by one. The chain modification modules RM002 (including RM032) and RM033, together with a reductive amination step (RC00006 or RC00036), generate basic and branched-chain amino acids, respectively. The modification module RM030 is used in the biosynthesis of glucosinolates, a class of plant secondary metabolites, for conversion to oxime followed by addition of thio-glucose moiety. Furthermore, the chain extension from 2-oxoadipate to 2-oxosuberate is followed by coenzyme B biosynthesis in methonogenic archaea.

Valine/isoleucine biosynthesis, pyruvate => valine / 2-oxobutanoate => isoleucine (module M00019, complete in this genome):
(1) Pyruvate => (S)-2-Acetolactate. (S)-2-Acetolactate + CO2 <=> 2 Pyruvate (R00226, EC 2.2.1.6). Catalysed by acetolactate synthase I/II/III large subunit: Mlut_04360, Mlut_08530, Mlut_21480; acetolactate synthase I/III small subunit: Mlut_08540.
(2) (S)-2-Acetolactate <=> 3-Hydroxy-3-methyl-2-oxobutanoic acid (R05071, EC 1.1.1.86). Catalysed by ketol-acid reductoisomerase: Mlut_08550.
(3) 3-Hydroxy-3-methyl-2-oxobutanoic acid => (R)-2,3-Dihydroxy-3-methylbutanoate. (R)-2,3-Dihydroxy-3-methylbutanoate + NADP+ <=> 3-Hydroxy-3-methyl-2-oxobutanoic acid + NADPH + H+ (R04440, EC 1.1.1.86). Catalysed by ketol-acid reductoisomerase: Mlut_08550.
- Alternative to steps 2-3: (S)-2-Acetolactate => (R)-2,3-Dihydroxy-3-methylbutanoate. (R)-2,3-Dihydroxy-3-methylbutanoate + NADP+ <=> (S)-2-Acetolactate + NADPH + H+ (R04439, EC 1.1.1.86). Catalysed by ketol-acid reductoisomerase: Mlut_08550.
(4) (R)-2,3-Dihydroxy-3-methylbutanoate => 3-Methyl-2-oxobutanoic acid. (R)-2,3-Dihydroxy-3-methylbutanoate <=> 3-Methyl-2-oxobutanoic acid + H2O (R04441, EC 4.2.1.9). Catalysed by dihydroxy-acid dehydratase: Mlut_08500.
(5) 3-Methyl-2-oxobutanoic acid <=> L-Valine. L-Valine + 2-Oxoglutarate <=> 3-Methyl-2-oxobutanoic acid + L-Glutamate (R01214, EC 2.6.1.42). Catalysed by branched-chain amino acid aminotransferase: Mlut_08600.
(6) New starting compound: 2-Oxobutanoate => (S)-2-Aceto-2-hydroxybutanoate. Pyruvate + 2-Oxobutanoate <=> (S)-2-Aceto-2-hydroxybutanoate + CO2 (R08648, EC 2.2.1.6). Catalysed by acetolactate synthase I/II/III large subunit: Mlut_04360, Mlut_08530, Mlut_21480; acetolactate synthase I/III small subunit: Mlut_08540.
(7) (S)-2-Aceto-2-hydroxybutanoate <=> (R)-3-Hydroxy-3-methyl-2-oxopentanoate (R05069, EC 1.1.1.86). Catalysed by ketol-acid reductoisomerase: Mlut_08550.
(8) (R)-3-Hydroxy-3-methyl-2-oxopentanoate => (R)-2,3-Dihydroxy-3-methylpentanoate. (R)-2,3-Dihydroxy-3-methylpentanoate + NADP+ <=> (R)-3-Hydroxy-3-methyl-2-oxopentanoate + NADPH + H+ (R05068, EC 1.1.1.86). Catalysed by ketol-acid reductoisomerase: Mlut_08550.
(9) (R)-2,3-Dihydroxy-3-methylpentanoate => (S)-3-Methyl-2-oxopentanoic acid. (R)-2,3-Dihydroxy-3-methylpentanoate <=> (S)-3-Methyl-2-oxopentanoic acid + H2O (R05070, EC 4.2.1.9). Catalysed by dihydroxy-acid dehydratase: Mlut_08500.
(10) (S)-3-Methyl-2-oxopentanoic acid <=> L-Isoleucine. L-Isoleucine + 2-Oxoglutarate <=> (S)-3-Methyl-2-oxopentanoic acid + L-Glutamate (R02199, EC 2.6.1.42). Catalysed by branched-chain amino acid aminotransferase: Mlut_08600.

Citrate cycle, first carbon oxidation, oxaloacetate => 2-oxoglutarate (module M00010, complete in this genome):
(1) Oxaloacetate + Acetyl-CoA => Citrate. Citrate + CoA <=> Acetyl-CoA + H2O + Oxaloacetate (R00351, EC 2.3.3.1, 2.3.3.5). Catalysed by citrate synthase: Mlut_15490; 2-methylcitrate synthase: Mlut_14160.
(2) Citrate => Isocitrate. Citrate <=> cis-Aconitate + H2O (R01325, EC 4.2.1.3). Catalysed by aconitate hydratase A / 2-methylisocitrate dehydratase: Mlut_13040. Then: Isocitrate <=> cis-Aconitate + H2O (R01900, EC 4.2.1.3). Catalysed by aconitate hydratase A / 2-methylisocitrate dehydratase: Mlut_13040. Alternatively: Citrate <=> Isocitrate (R01324, EC 4.2.1.3). Catalysed by aconitate hydratase A / 2-methylisocitrate dehydratase: Mlut_13040.
(3) Isocitrate => 2-Oxoglutarate. Isocitrate + NADP+ <=> Oxalosuccinate + NADPH + H+ (R01899, EC 1.1.1.42). Catalysed by isocitrate dehydrogenase: Mlut_04530. Then: Oxalosuccinate <=> 2-Oxoglutarate + CO2 (R00268, EC 1.1.1.42). Catalysed by isocitrate dehydrogenase: Mlut_04530. Alternatively: Isocitrate + NADP+ <=> 2-Oxoglutarate + CO2 + NADPH + H+ (R00267, EC 1.1.1.42). Catalysed by isocitrate dehydrogenase: Mlut_04530.

Ornithine biosynthesis, glutamate => ornithine (module M00028, complete in this genome):
(1) L-Glutamate => N-Acetyl-L-glutamate. Acetyl-CoA + L-Glutamate <=> CoA + N-Acetyl-L-glutamate (R00259, EC 2.3.1.1). Catalysed by amino-acid N-acetyltransferase: Mlut_01560; glutamate N-acetyltransferase / amino-acid N-acetyltransferase: Mlut_14410.
(2) N-Acetyl-L-glutamate => N-Acetyl-L-glutamate 5-phosphate. ATP + N-Acetyl-L-glutamate <=> ADP + N-Acetyl-L-glutamate 5-phosphate (R02649, EC 2.7.2.8). Catalysed by acetylglutamate kinase: Mlut_14400.
(3) N-Acetyl-L-glutamate 5-phosphate => N-Acetyl-L-glutamate 5-semialdehyde. N-Acetyl-L-glutamate 5-semialdehyde + Orthophosphate + NADP+ <=> N-Acetyl-L-glutamate 5-phosphate + NADPH + H+ (R03443, EC 1.2.1.38). Catalysed by N-acetyl-gamma-glutamyl-phosphate reductase: Mlut_14420.
(4) N-Acetyl-L-glutamate 5-semialdehyde => N-Acetylornithine. N-Acetylornithine + 2-Oxoglutarate <=> N-Acetyl-L-glutamate 5-semialdehyde + L-Glutamate (R02283, EC 2.6.1.11). Catalysed by acetylornithine/N-succinyldiaminopimelate aminotransferase: Mlut_14390.
(5) N-Acetylornithine => L-Ornithine. N-Acetylornithine + L-Glutamate <=> L-Ornithine + N-Acetyl-L-glutamate (R02282, EC 2.3.1.35). Catalysed by glutamate N-acetyltransferase / amino-acid N-acetyltransferase: Mlut_14410.

Leucine biosynthesis, 2-oxoisovalerate => 2-oxoisocaproate (module M00432, complete in this genome):
(1) 3-Methyl-2-oxobutanoic acid + Acetyl-CoA => alpha-Isopropylmalate. alpha-Isopropylmalate + CoA <=> Acetyl-CoA + 3-Methyl-2-oxobutanoic acid + H2O (R01213, EC 2.3.3.13). Catalysed by 2-isopropylmalate synthase: Mlut_12300.
(2) alpha-Isopropylmalate => (2R,3S)-3-Isopropylmalate. alpha-Isopropylmalate <=> 2-Isopropylmaleate + H2O (R03968, EC 4.2.1.33). Catalysed by 3-isopropylmalate/(R)-2-methylmalate dehydratase large subunit: Mlut_08740; 3-isopropylmalate/(R)-2-methylmalate dehydratase small subunit: Mlut_08750. Then: (2R,3S)-3-Isopropylmalate <=> 2-Isopropylmaleate + H2O (R04001, EC 4.2.1.33). Catalysed by 3-isopropylmalate/(R)-2-methylmalate dehydratase large subunit: Mlut_08740; 3-isopropylmalate/(R)-2-methylmalate dehydratase small subunit: Mlut_08750.
(3) (2R,3S)-3-Isopropylmalate => 4-Methyl-2-oxopentanoate. (2R,3S)-3-Isopropylmalate + NAD+ <=> (2S)-2-Isopropyl-3-oxosuccinate + NADH + H+ (R04426, EC 1.1.1.85). Catalysed by 3-isopropylmalate dehydrogenase: Mlut_08590. Then: 4-Methyl-2-oxopentanoate + CO2 <=> (2S)-2-Isopropyl-3-oxosuccinate (R01652). Non-enzymatic.

Isoleucine biosynthesis, pyruvate => 2-oxobutanoate (module M00535, partly present):
(1) Pyruvate => (R)-2-Methylmalate. Reaction R07399. No gene is listed for this step.
(2) (R)-2-Methylmalate => 2-Methylmaleate. (R)-2-Methylmalate <=> 2-Methylmaleate + H2O (R03896, EC 4.2.1.35). Catalysed by 3-isopropylmalate/(R)-2-methylmalate dehydratase large subunit: Mlut_08740; 3-isopropylmalate/(R)-2-methylmalate dehydratase small subunit: Mlut_08750.
(3) 2-Methylmaleate => D-erythro-3-Methylmalate. 2-Methylmaleate + H2O <=> D-erythro-3-Methylmalate (R03898, EC 4.2.1.35). Catalysed by 3-isopropylmalate/(R)-2-methylmalate dehydratase large subunit: Mlut_08740; 3-isopropylmalate/(R)-2-methylmalate dehydratase small subunit: Mlut_08750.
(4) D-erythro-3-Methylmalate => 2-Oxobutanoate. 2-Oxobutanoate + CO2 + NADH + H+ <=> D-erythro-3-Methylmalate + NAD+ (R00994, EC 1.1.1.85). Catalysed by 3-isopropylmalate dehydrogenase: Mlut_08590.

Further reactions:
- L-Aspartate => 4-Phospho-L-aspartate. ATP + L-Aspartate <=> ADP + 4-Phospho-L-aspartate (R00480, EC 2.7.2.4). Catalysed by aspartate kinase: Mlut_02610.
- 4-Phospho-L-aspartate => L-Aspartate 4-semialdehyde. L-Aspartate 4-semialdehyde + Orthophosphate + NADP+ <=> 4-Phospho-L-aspartate + NADPH + H+ (R02291, EC 1.2.1.11). Catalysed by aspartate-semialdehyde dehydrogenase: Mlut_17490.
- 2-Oxoglutarate <=> L-Glutamate. L-Alanine + 2-Oxoglutarate <=> Pyruvate + L-Glutamate (R00258, EC 2.6.1.2). Catalysed by alanine-synthesizing transaminase: Mlut_16360.
- Links 2-Oxoglutarate + L-Phenylalanine and L-Glutamate + Phenylpyruvate. L-Phenylalanine + 2-Oxoglutarate <=> Phenylpyruvate + L-Glutamate (R00694, EC 2.6.1.1). Catalysed by aspartate aminotransferase: Mlut_17330.
- Links 2-Oxoglutarate + L-Tyrosine and L-Glutamate + 3-(4-Hydroxyphenyl)pyruvate. L-Tyrosine + 2-Oxoglutarate <=> 3-(4-Hydroxyphenyl)pyruvate + L-Glutamate (R00734, EC 2.6.1.1). Catalysed by aspartate aminotransferase: Mlut_17330.
- 2-Oxoglutarate => Succinyl-CoA. 2-Oxoglutarate + CoA + NAD+ <=> Succinyl-CoA + CO2 + NADH + H+ (R08549, EC 1.2.1.105). Catalysed by dihydrolipoyl dehydrogenase: Mlut_13320; multifunctional 2-oxoglutarate metabolism enzyme: Mlut_07730.
- 2-Oxoadipate => Glutaryl-CoA. 2-Oxoadipate + CoA + NAD+ <=> Glutaryl-CoA + CO2 + NADH + H+ (R01933, EC 1.2.1.-). Catalysed by dihydrolipoyl dehydrogenase: Mlut_13320.
- 2-Oxoadipate <=> L-2-Aminoadipate. L-2-Aminoadipate + 2-Oxoglutarate <=> 2-Oxoadipate + L-Glutamate (R01939, EC 2.6.1.39). Catalysed by 2-aminoadipate transaminase: Mlut_19970.
- Pyruvate => Acetyl-CoA. Pyruvate + CoA + NAD+ <=> Acetyl-CoA + CO2 + NADH + H+ (R00209, EC 1.2.1.104). Catalysed by pyruvate dehydrogenase E1 component: Mlut_09340; dihydrolipoyl dehydrogenase: Mlut_13320; pyruvate dehydrogenase E2 component (dihydrolipoyllysine-residue acetyltransferase): Mlut_13330.
- 3-Methyl-2-oxobutanoic acid => 2-Methylpropanoyl-CoA. 3-Methyl-2-oxobutanoic acid + CoA + NAD+ <=> 2-Methylpropanoyl-CoA + CO2 + NADH + H+ (R01210, EC 1.2.1.25). Catalysed by 2-oxoisovalerate dehydrogenase E1 component subunit alpha: Mlut_06800, Mlut_17810; 2-oxoisovalerate dehydrogenase E1 component subunit beta: Mlut_06810, Mlut_17800; dihydrolipoyl dehydrogenase: Mlut_13320; 2-oxoisovalerate dehydrogenase E2 component (dihydrolipoyl transacylase): Mlut_06820, Mlut_17790.
- 2-Oxobutanoate <=> (S)-2-Aminobutanoate. (S)-2-Aminobutanoate + 2-Oxoglutarate <=> 2-Oxobutanoate + L-Glutamate (R10991, EC 2.6.1.42). Catalysed by branched-chain amino acid aminotransferase: Mlut_08600.
- (S)-3-Methyl-2-oxopentanoic acid => (S)-2-Methylbutanoyl-CoA. (S)-3-Methyl-2-oxopentanoic acid + CoA + NAD+ <=> (S)-2-Methylbutanoyl-CoA + CO2 + NADH + H+ (R03171, EC 1.2.1.25). Catalysed by 2-oxoisovalerate dehydrogenase E1 component subunit alpha: Mlut_06800, Mlut_17810; 2-oxoisovalerate dehydrogenase E1 component subunit beta: Mlut_06810, Mlut_17800; dihydrolipoyl dehydrogenase: Mlut_13320; 2-oxoisovalerate dehydrogenase E2 component (dihydrolipoyl transacylase): Mlut_06820, Mlut_17790.
- Oxaloacetate <=> L-Aspartate. L-Aspartate + 2-Oxoglutarate <=> Oxaloacetate + L-Glutamate (R00355, EC 2.6.1.1). Catalysed by aspartate aminotransferase: Mlut_17330.
- alpha-Isopropylmalate => (2R,3S)-3-Isopropylmalate. (2R,3S)-3-Isopropylmalate <=> alpha-Isopropylmalate (R10170, EC 4.2.1.33). Catalysed by 3-isopropylmalate/(R)-2-methylmalate dehydratase large subunit: Mlut_08740; 3-isopropylmalate/(R)-2-methylmalate dehydratase small subunit: Mlut_08750.
- (2R,3S)-3-Isopropylmalate => 4-Methyl-2-oxopentanoate. (2R,3S)-3-Isopropylmalate + NAD+ <=> 4-Methyl-2-oxopentanoate + CO2 + NADH + H+ (R10052, EC 1.1.1.85). Catalysed by 3-isopropylmalate dehydrogenase: Mlut_08590.
- 4-Methyl-2-oxopentanoate <=> L-Leucine. L-Leucine + 2-Oxoglutarate <=> 4-Methyl-2-oxopentanoate + L-Glutamate (R01090, EC 2.6.1.42). Catalysed by branched-chain amino acid aminotransferase: Mlut_08600.
- 4-Methyl-2-oxopentanoate => 3-Methylbutanoyl-CoA. 4-Methyl-2-oxopentanoate + CoA + NAD+ <=> 3-Methylbutanoyl-CoA + CO2 + NADH + H+ (R01651, EC 1.2.1.25). Catalysed by 2-oxoisovalerate dehydrogenase E1 component subunit alpha: Mlut_06800, Mlut_17810; 2-oxoisovalerate dehydrogenase E1 component subunit beta: Mlut_06810, Mlut_17800; dihydrolipoyl dehydrogenase: Mlut_13320; 2-oxoisovalerate dehydrogenase E2 component (dihydrolipoyl transacylase): Mlut_06820, Mlut_17790.
- L-Alanine <=> Pyruvate. L-Alanine + Glyoxylate <=> Pyruvate + Glycine (R00369, EC 2.6.1.-). Catalysed by 2-aminoadipate transaminase: Mlut_19970.
- 2-(2'-Methylthio)ethylmalic acid <=> 3-(2'-Methylthio)ethylmalic acid (R08620, EC 4.2.1.170). Catalysed by 3-isopropylmalate/(R)-2-methylmalate dehydratase large subunit: Mlut_08740.
- Links 2-Oxo-5-methylthiopentanoic acid and Homomethionine. 2-Oxo-5-methylthiopentanoic acid + L-Amino acid <=> Homomethionine + 2-Oxo acid (R08622, EC 2.6.1.-). Catalysed by branched-chain amino acid aminotransferase: Mlut_08600.
- 2-(3'-Methylthio)propylmalic acid <=> 3-(3'-Methylthio)propylmalic acid (R08624, EC 4.2.1.170). Catalysed by 3-isopropylmalate/(R)-2-methylmalate dehydratase large subunit: Mlut_08740.
- Links 2-Oxo-6-methylthiohexanoic acid and Dihomomethionine. 2-Oxo-6-methylthiohexanoic acid + L-Amino acid <=> Dihomomethionine + 2-Oxo acid (R08626, EC 2.6.1.-). Catalysed by branched-chain amino acid aminotransferase: Mlut_08600.
- 2-(4'-Methylthio)butylmalic acid <=> 3-(4'-Methylthio)butylmalic acid (R08628, EC 4.2.1.170). Catalysed by 3-isopropylmalate/(R)-2-methylmalate dehydratase large subunit: Mlut_08740.
- 2-(5'-Methylthio)pentylmalic acid <=> 3-(5'-Methylthio)pentylmalic acid (R08634, EC 4.2.1.170). Catalysed by 3-isopropylmalate/(R)-2-methylmalate dehydratase large subunit: Mlut_08740.
- 2-(6'-Methylthio)hexylmalic acid <=> 3-(6'-Methylthio)hexylmalic acid (R08641, EC 4.2.1.170). Catalysed by 3-isopropylmalate/(R)-2-methylmalate dehydratase large subunit: Mlut_08740.
- 2-(7'-Methylthio)heptylmalic acid <=> 3-(7'-Methylthio)heptylmalic acid (R08645, EC 4.2.1.170). Catalysed by 3-isopropylmalate/(R)-2-methylmalate dehydratase large subunit: Mlut_08740.

Modules complete in this genome:
- Valine/isoleucine biosynthesis, pyruvate => valine / 2-oxobutanoate => isoleucine (M00019)
- Ornithine biosynthesis, glutamate => ornithine (M00028)
- Citrate cycle, first carbon oxidation, oxaloacetate => 2-oxoglutarate (M00010)
- Citrate cycle, second carbon oxidation, 2-oxoglutarate => oxaloacetate (M00011)
- Leucine biosynthesis, 2-oxoisovalerate => 2-oxoisocaproate (M00432)
- Pyruvate oxidation, pyruvate => acetyl-CoA (M00307)

Related pathways:
- Citrate cycle (TCA cycle); Arginine biosynthesis; Alanine, aspartate and glutamate metabolism; Glycine, serine and threonine metabolism; Cysteine and methionine metabolism; Valine, leucine and isoleucine biosynthesis; Lysine biosynthesis; Lysine degradation; Pyruvate metabolism; Propanoate metabolism; Methane metabolism
